EMBL GEMs Bacteroides uniformis ATCC 8492: Pentose phosphate pathway
Organism: Bacteroides uniformis ATCC 8492
14 reactions and 16 genes.
The model file names no subsystems; reactions are grouped by the subsystem or pathway that their identifiers have in BiGG, VMH, KEGG or MetaCyc, so a group may be only a fragment of its pathway.

1. Glucose 6-phosphate dehydrogenase (G6PDH2r), EC 1.1.1.49
   D-Glucose 6-phosphate + Nicotinamide adenine dinucleotide phosphate <=> 6-phospho-D-glucono-1,5-lactone + H+ + Nicotinamide adenine dinucleotide phosphate - reduced  (cytosol)
   Genes: zwf

2. 6-phosphogluconolactonase (PGL), EC 3.1.1.31
   6-phospho-D-glucono-1,5-lactone + H2O => 6-Phospho-D-gluconate + H+  (cytosol)
   Genes: pgl or QWU49_RS18120

3. 6-phosphogluconate dehydratase (EDD), EC 4.2.1.12
   6-Phospho-D-gluconate => 2-Dehydro-3-deoxy-D-gluconate 6-phosphate + H2O  (cytosol)
   Genes: QWU49_RS18890

4. 2-dehydro-3-deoxy-phosphogluconate aldolase (EDA), EC 4.1.2.55
   2-Dehydro-3-deoxy-D-gluconate 6-phosphate => Glyceraldehyde 3-phosphate + Pyruvate  (cytosol)
   Genes: QWU49_RS16085

5. Transaldolase (TALA), EC 2.2.1.2
   Glyceraldehyde 3-phosphate + Sedoheptulose 7-phosphate <=> D-Erythrose 4-phosphate + D-Fructose 6-phosphate  (cytosol)
   Genes: fsa

6. Sedoheptulose 1,7-bisphosphate D-glyceraldehyde-3-phosphate-lyase (FBA3), EC 4.1.2.13
   Sedoheptulose 1,7-bisphosphate <=> Dihydroxyacetone phosphate + D-Erythrose 4-phosphate  (cytosol)

7. Transketolase (TKT2), EC 2.2.1.1
   D-Erythrose 4-phosphate + D-Xylulose 5-phosphate <=> D-Fructose 6-phosphate + Glyceraldehyde 3-phosphate  (cytosol)
   Genes: QWU49_RS11450 or (QWU49_RS02770 and QWU49_RS02765)

8. Transketolase (TKT1), EC 2.2.1.1
   Alpha-D-Ribose 5-phosphate + D-Xylulose 5-phosphate <=> Glyceraldehyde 3-phosphate + Sedoheptulose 7-phosphate  (cytosol)
   Genes: QWU49_RS11450 or (QWU49_RS02770 and QWU49_RS02765)

9. Phosphofructokinase (s7p) (PFK_3), EC 2.7.1.11
   ATP + Sedoheptulose 7-phosphate => ADP + H+ + Sedoheptulose 1,7-bisphosphate  (cytosol)
   Genes: pfkA or QWU49_RS05570

10. Phosphogluconate dehydrogenase (GND), EC 1.1.1.44
   6-Phospho-D-gluconate + Nicotinamide adenine dinucleotide phosphate => CO2 + Nicotinamide adenine dinucleotide phosphate - reduced + D-Ribulose 5-phosphate  (cytosol)
   Genes: gnd

11. Ribulose 5-phosphate 3-epimerase (RPE), EC 5.1.3.1
   D-Ribulose 5-phosphate <=> D-Xylulose 5-phosphate  (cytosol)
   Genes: rpe

12. Ribose-5-phosphate isomerase (RPI), EC 5.3.1.6
   Alpha-D-Ribose 5-phosphate <=> D-Ribulose 5-phosphate  (cytosol)
   Genes: rpiB or rpiA

13. Glucose 6 phosphate isomerase (G6PI), EC 5.3.1.9
   D-Glucose 6-phosphate <=> Beta D glucose 6 phosphate  (cytosol)
   Genes: QWU49_RS19025

14. Beta-D-Glucose-6-phosphate NADP+ 1-oxoreductase (G6PBDH), EC 1.1.1.49
   Nicotinamide adenine dinucleotide phosphate + Beta D glucose 6 phosphate => 6-phospho-D-glucono-1,5-lactone + H+ + Nicotinamide adenine dinucleotide phosphate - reduced  (cytosol)
   Genes: zwf